Cardiolipin Biosynthesis CL(10:0/14:0/15:0/i-21:0) (SMP0177473)

Organism: Homo sapiens
Category: Metabolite Pathway / Metabolic

Summary:
Cardiolipin (CL) is an important component of the inner mitochondrial membrane where it constitutes about 20% of the total lipid composition. It is essential for the optimal function of numerous enzymes that are involved in mitochondrial energy metabolism (Wikipedia). Cardiolipin biosynthesis occurs mainly in the mitochondria, but there also exists an alternative synthesis route for CDP-diacylglycerol that takes place in the endoplasmic reticulum. This second route may supplement this pathway. All membrane-localized enzymes are coloured dark green in the image. First, dihydroxyacetone phosphate (or glycerone phosphate) from glycolysis is used by the cytosolic enzyme glycerol-3-phosphate dehydrogenase [NAD(+)] to synthesize sn-glycerol 3-phosphate. Second, the mitochondrial outer membrane enzyme glycerol-3-phosphate acyltransferase esterifies an acyl-group to the sn-1 position of sn-glycerol 3-phosphate to form 1-acyl-sn-glycerol 3-phosphate (lysophosphatidic acid or LPA). Third, the enzyme 1-acyl-sn-glycerol-3-phosphate acyltransferase converts LPA into phosphatidic acid (PA or 1,2-diacyl-sn-glycerol 3-phosphate) by esterifying an acyl-group to the sn-2 position of the glycerol backbone. PA is then transferred to the inner mitochondrial membrane to continue cardiolipin synthesis. Fourth, magnesium-dependent phosphatidate cytidylyltransferase catalyzes the conversion of PA into CDP-diacylglycerol. Fifth, CDP-diacylglycerol--glycerol-3-phosphate 3-phosphatidyltransferase synthesizes phosphatidylglycerophosphate (PGP). Sixth, phosphatidylglycerophosphatase and protein-tyrosine phosphatase dephosphorylates PGP to form phosphatidylglycerol (PG). Last, cardiolipin synthase catalyzes the synthesis of cardiolipin by transferring a phosphatidyl group from a second CDP-diacylglycerol to PG. It requires a divalent metal cation cofactor.

References:
PMID 16678169, PMID 21173190, PMID 22409430, PMID 18238778, PMID 24549054, PMID 7772607, PMID 14702039, PMID 17974005